# Cardiolipin Biosynthesis CL(20:4(5Z,8Z,11Z,14Z)/22:6(4Z,7Z,10Z,13Z,16Z,19Z)/22:5(7Z,10Z,13Z,16Z,19Z)/20:5(5Z,8Z,11Z,14Z,17Z)) (SMP0287323)

Organism: Homo sapiens
Category: Metabolite Pathway / Metabolic

## Description
Cardiolipin (CL) is an important component of the inner mitochondrial membrane where it constitutes about 20% of the total lipid composition. It is essential for the optimal function of numerous enzymes that are involved in mitochondrial energy metabolism (Wikipedia). Cardiolipin biosynthesis occurs mainly in the mitochondria, but there also exists an alternative synthesis route for CDP-diacylglycerol that takes place in the endoplasmic reticulum. This second route may supplement this pathway. All membrane-localized enzymes are coloured dark green in the image. First, dihydroxyacetone phosphate (or glycerone phosphate) from glycolysis is used by the cytosolic enzyme glycerol-3-phosphate dehydrogenase [NAD(+)] to synthesize sn-glycerol 3-phosphate. Second, the mitochondrial outer membrane enzyme glycerol-3-phosphate acyltransferase esterifies an acyl-group to the sn-1 position of sn-glycerol 3-phosphate to form 1-acyl-sn-glycerol 3-phosphate (lysophosphatidic acid or LPA). Third, the enzyme 1-acyl-sn-glycerol-3-phosphate acyltransferase converts LPA into phosphatidic acid (PA or 1,2-diacyl-sn-glycerol 3-phosphate) by esterifying an acyl-group to the sn-2 position of the glycerol backbone. PA is then transferred to the inner mitochondrial membrane to continue cardiolipin synthesis. Fourth, magnesium-dependent phosphatidate cytidylyltransferase catalyzes the conversion of PA into CDP-diacylglycerol. Fifth, CDP-diacylglycerol--glycerol-3-phosphate 3-phosphatidyltransferase synthesizes phosphatidylglycerophosphate (PGP). Sixth, phosphatidylglycerophosphatase and protein-tyrosine phosphatase dephosphorylates PGP to form phosphatidylglycerol (PG). Last, cardiolipin synthase catalyzes the synthesis of cardiolipin by transferring a phosphatidyl group from a second CDP-diacylglycerol to PG. It requires a divalent metal cation cofactor.

## Reactions among these elements
1. Dihydroxyacetone phosphate + NADH => Glycerol 3-phosphate + NAD; catalyst: Glycerol-3-phosphate dehydrogenase [NAD(+)], cytoplasmic (GPD1)
2. Arachidonyl-CoA + Glycerol 3-phosphate => Coenzyme A + LysoPA(20:4(5Z,8Z,11Z,14Z)/0:0); catalyst: Glycerol-3-phosphate acyltransferase (GPAM)
3. LysoPA(20:4(5Z,8Z,11Z,14Z)/0:0) + Docosahexaenoyl-CoA => PA(20:4(5Z,8Z,11Z,14Z)/22:6(4Z,7Z,10Z,13Z,16Z,19Z)) + Coenzyme A; catalyst: 1-Acyl-sn-glycerol-3-phosphate acyltransferase epsilon (AGPAT5)
4. Cytidine triphosphate + PA(20:4(5Z,8Z,11Z,14Z)/22:6(4Z,7Z,10Z,13Z,16Z,19Z)) => Pyrophosphate + CDP-DG(20:4(5Z,8Z,11Z,14Z)/22:6(4Z,7Z,10Z,13Z,16Z,19Z)); catalyst: Phosphatidate cytidylyltransferase 2 (CDS2)
5. CDP-DG(20:4(5Z,8Z,11Z,14Z)/22:6(4Z,7Z,10Z,13Z,16Z,19Z)) + Glycerol 3-phosphate => PGP(20:4(5Z,8Z,11Z,14Z)/22:6(4Z,7Z,10Z,13Z,16Z,19Z)) + Cytidine monophosphate; catalyst: CDP-diacylglycerol--glycerol-3-phosphate 3-phosphatidyltransferase, mitochondrial (PGS1)

## Proteins
Glycerol-3-phosphate dehydrogenase [NAD(+)], cytoplasmic (GPD1, P21695); 1-Acyl-sn-glycerol-3-phosphate acyltransferase epsilon (AGPAT5, Q9NUQ2); Phosphatidate cytidylyltransferase 2 (CDS2, O95674); CDP-diacylglycerol--glycerol-3-phosphate 3-phosphatidyltransferase, mitochondrial (PGS1, Q32NB8); Phosphatidylglycerophosphatase and protein-tyrosine phosphatase 1 (PTPMT1, Q8WUK0); Cardiolipin synthase (CRLS1, Q9UJA2); Glycerol-3-phosphate acyltransferase

## Genes in the diagram
GPAM

## Metabolites
Arachidonyl-CoA; CDP-DG(20:4(5Z,8Z,11Z,14Z)/22:6(4Z,7Z,10Z,13Z,16Z,19Z)); Coenzyme A; Cytidine monophosphate; Cytidine triphosphate; Dihydroxyacetone phosphate; Docosahexaenoyl-CoA; Glycerol 3-phosphate; Hydrogen Ion; LysoPA(20:4(5Z,8Z,11Z,14Z)/0:0); NAD; NADH; PA(20:4(5Z,8Z,11Z,14Z)/22:6(4Z,7Z,10Z,13Z,16Z,19Z)); PG(16:0/16:0); PGP(20:4(5Z,8Z,11Z,14Z)/22:6(4Z,7Z,10Z,13Z,16Z,19Z)); Phosphate; Pyrophosphate; Water

## References
PMID 16678169, PMID 21173190, PMID 22409430, PMID 16460752, PMID 24549054, PMID 7772607, PMID 14702039, PMID 17974005